Cetobacterium_A_sp__NWS_MAG_00009__testmultiplegenomes_RAST_fbamodel_SEED_model (TheMEMOLab/SalmonMicrobialGenomeAtlas_SMGA): Purine metabolism
Organism: an organism or community that the file does not name
42 reactions and 21 genes.
The model file names no subsystems; reactions are grouped by the subsystem or pathway that their identifiers have in BiGG, VMH, KEGG or MetaCyc, so a group may be only a fragment of its pathway.

- ATP + AMP + H+ <=> 2 ADP in the cytosol_0. ATP:AMP phosphotransferase (EC 2.7.4.3), encoded by Cetobacterium_A_sp._NWS_MAG_00009__testmultiplegenomes.RAST.CDS.654.
- Adenylosuccinate <=> AMP + Fumarate in the cytosol_0. N6 1 2 dicarboxyethylAMP AMP lyase fumarate forming (EC 4.3.2.2), encoded by Cetobacterium_A_sp._NWS_MAG_00009__testmultiplegenomes.RAST.CDS.304 or Cetobacterium_A_sp._NWS_MAG_00009__testmultiplegenomes.RAST.CDS.304.
- SAICAR <=> H+ + Fumarate + AICAR in the cytosol_0. 1 5 Phosphoribosyl 5 amino 4 N succinocarboxamide imidazole AMP lyase (EC 4.3.2.2), encoded by Cetobacterium_A_sp._NWS_MAG_00009__testmultiplegenomes.RAST.CDS.304.
- 10-Formyltetrahydrofolate + AICAR <=> Tetrahydrofolate + FAICAR in the cytosol_0. 10 Formyltetrahydrofolate 5 phosphoribosyl 5 amino 4 imidazolecarboxamide formyltransferase (EC 2.1.2.3), encoded by Cetobacterium_A_sp._NWS_MAG_00009__testmultiplegenomes.RAST.CDS.913.
- H2O + IMP <=> FAICAR in the cytosol_0. IMP 1,2-hydrolase (decyclizing) (EC 2.1.2.3, 3.5.4.10), encoded by Cetobacterium_A_sp._NWS_MAG_00009__testmultiplegenomes.RAST.CDS.913.
- Pyruvate + dGTP <=> Phosphoenolpyruvate + H+ + dGDP in the cytosol_0. dGTP pyruvate 2 O phosphotransferase (EC 2.7.1.40), encoded by Cetobacterium_A_sp._NWS_MAG_00009__testmultiplegenomes.RAST.CDS.310.
- Pyruvate + dATP <=> Phosphoenolpyruvate + H+ + dADP in the cytosol_0. dATP pyruvate 2 O phosphotransferase (EC 2.7.1.40), encoded by Cetobacterium_A_sp._NWS_MAG_00009__testmultiplegenomes.RAST.CDS.310.
- ATP + H+ + dAMP <=> ADP + dADP in the cytosol_0. ATP dAMP phosphotransferase (EC 2.7.4.11, 2.7.4.3), encoded by Cetobacterium_A_sp._NWS_MAG_00009__testmultiplegenomes.RAST.CDS.654.
- ATP + H+ + dGMP <=> ADP + dGDP in the cytosol_0. ATP:(d)GMP phosphotransferase (EC 2.7.4.12, 2.7.4.8), encoded by Cetobacterium_A_sp._NWS_MAG_00009__testmultiplegenomes.RAST.CDS.409.
- 5-Hydroxy-2-oxo-4-ureido-2,5-dihydro-1H-imidazole-5-carboxylate => CO2 + (R)-Allantoin in the cytosol_0. rxn04457, encoded by unknown gene.
- H2O + L-Glutamine + PRPP => PPi + L-Glutamate + H+ + 5-Phosphoribosylamine in the cytosol_0. 5 phosphoribosylamine diphosphate phospho alpha D ribosyltransferase glutamate amidating (EC 2.4.2.14), encoded by Cetobacterium_A_sp._NWS_MAG_00009__testmultiplegenomes.RAST.CDS.674.
- ATP + Glycine + 5-Phosphoribosylamine => ADP + Phosphate + H+ + GAR in the cytosol_0. 5-Phospho-D-ribosylamine:glycine ligase (ADP-forming) (EC 6.3.4.13), encoded by Cetobacterium_A_sp._NWS_MAG_00009__testmultiplegenomes.RAST.CDS.912.
- H2O + AMP => Phosphate + Adenosine in the cytosol_0. Adenosine 5'-monophosphate phosphohydrolase (EC 3.1.3.5), encoded by Cetobacterium_A_sp._NWS_MAG_00009__testmultiplegenomes.RAST.CDS.510.
- Phosphate + Adenosine <=> Adenine + Ribose 1-phosphate in the cytosol_0. Adenosine phosphate alpha D ribosyltransferase (EC 2.4.2.1), encoded by Cetobacterium_A_sp._NWS_MAG_00009__testmultiplegenomes.RAST.CDS.740.
- Phosphate + Deoxyadenosine <=> Adenine + deoxyribose-1-phosphate in the cytosol_0. Deoxyadenosine:orthophosphate ribosyltransferase (EC 2.4.2.1), encoded by Cetobacterium_A_sp._NWS_MAG_00009__testmultiplegenomes.RAST.CDS.740.
- Phosphate + Deoxyguanosine <=> Guanine + deoxyribose-1-phosphate in the cytosol_0. Deoxyguanosine:orthophosphate ribosyltransferase (EC 2.4.2.1, 2.4.2.4), encoded by Cetobacterium_A_sp._NWS_MAG_00009__testmultiplegenomes.RAST.CDS.740.
- Phosphate + Guanosine <=> Guanine + Ribose 1-phosphate in the cytosol_0. guanosine phosphate alpha D ribosyltransferase (EC 2.4.2.1, 2.4.2.15), encoded by Cetobacterium_A_sp._NWS_MAG_00009__testmultiplegenomes.RAST.CDS.740.
- Phosphate + Inosine <=> HYXN + Ribose 1-phosphate in the cytosol_0. inosine phosphate alpha D ribosyltransferase (EC 2.4.2.1, 2.4.2.15), encoded by Cetobacterium_A_sp._NWS_MAG_00009__testmultiplegenomes.RAST.CDS.740.
- Phosphate + Deoxyinosine <=> HYXN + deoxyribose-1-phosphate in the cytosol_0. Deoxyinosine:orthophosphate ribosyltransferase (EC 2.4.2.1, 2.4.2.4), encoded by Cetobacterium_A_sp._NWS_MAG_00009__testmultiplegenomes.RAST.CDS.740.
- Phosphate + Xanthosine <=> XAN + Ribose 1-phosphate in the cytosol_0. Xanthosine:orthophosphate ribosyltransferase (EC 2.4.2.-, 2.4.2.1), encoded by Cetobacterium_A_sp._NWS_MAG_00009__testmultiplegenomes.RAST.CDS.740.
- Adenosine + ATP => AMP + ADP + H+ in the cytosol_0. ATP:adenosine 5'-phosphotransferase (EC 2.7.1.20, 2.7.1.74), encoded by unknown gene.
- H2O + IMP => Phosphate + Inosine in the cytosol_0. Inosine 5'-monophosphate phosphohydrolase (EC 3.1.3.5, 3.1.3.99), encoded by Cetobacterium_A_sp._NWS_MAG_00009__testmultiplegenomes.RAST.CDS.510.
- Pyruvate + GTP => GDP + Phosphoenolpyruvate + H+ in the cytosol_0. GTP pyruvate 2 O phosphotransferase (EC 2.7.1.40), encoded by Cetobacterium_A_sp._NWS_MAG_00009__testmultiplegenomes.RAST.CDS.310.
- H2O + 2',3'-Cyclic AMP => H+ + 3'-AMP in the cytosol_0. 2',3'-Cyclic AMP 3'-nucleotidohydrolase (EC 3.1.4.16), encoded by Cetobacterium_A_sp._NWS_MAG_00009__testmultiplegenomes.RAST.CDS.176.
- H2O + 2',3'-Cyclic GMP => H+ + Gp in the cytosol_0. 2',3'-Cyclic GMP 3'-nucleotidohydrolase (EC 3.1.4.16), encoded by Cetobacterium_A_sp._NWS_MAG_00009__testmultiplegenomes.RAST.CDS.176.
- H2O + NAD + IMP <=> NADH + H+ + XMP in the cytosol_0. IMP:NAD+ oxidoreductase (EC 1.1.1.205), encoded by Cetobacterium_A_sp._NWS_MAG_00009__testmultiplegenomes.RAST.CDS.911.
- H2O + XMP => Phosphate + Xanthosine in the cytosol_0. Xanthosine 5'-phosphate phosphohydrolase (EC 3.1.3.5), encoded by Cetobacterium_A_sp._NWS_MAG_00009__testmultiplegenomes.RAST.CDS.510.
- H2O + dGTP => PPi + 2 H+ + dGMP in the cytosol_0. 2 Deoxyguanosine 5 triphosphate diphosphohydrolase (EC 3.6.1.-, 3.6.1.19), encoded by Cetobacterium_A_sp._NWS_MAG_00009__testmultiplegenomes.RAST.CDS.987.
- H2O + dGMP => Phosphate + Deoxyguanosine in the cytosol_0. 2'-Deoxyguanosine 5'-monophosphate phosphohydrolase (EC 3.1.3.5), encoded by Cetobacterium_A_sp._NWS_MAG_00009__testmultiplegenomes.RAST.CDS.510.
- ATP + Deoxyguanosine => dGMP + ADP + H+ in the cytosol_0. ATP:deoxyguanosine 5'-phosphotransferase (EC 2.7.1.113), encoded by unknown gene.
- H2O + ATP + L-Glutamine + N-Formyl-GAR => ADP + Phosphate + L-Glutamate + H+ + 5'-Phosphoribosylformylglycinamidine in the cytosol_0. 5 Phosphoribosylformylglycinamide L glutamine amido ligase ADP forming (EC 6.3.5.3), encoded by (Cetobacterium_A_sp._NWS_MAG_00009__testmultiplegenomes.RAST.CDS.616 or Cetobacterium_A_sp._NWS_MAG_00009__testmultiplegenomes.RAST.CDS.254 or Cetobacterium_A_sp._NWS_MAG_00009__testmultiplegenomes.RAST.CDS.617) and (Cetobacterium_A_sp._NWS_MAG_00009__testmultiplegenomes.RAST.CDS.254 or Cetobacterium_A_sp._NWS_MAG_00009__testmultiplegenomes.RAST.CDS.616 or Cetobacterium_A_sp._NWS_MAG_00009__testmultiplegenomes.RAST.CDS.617).
- ATP + 5'-Phosphoribosylformylglycinamidine => ADP + Phosphate + H+ + AIR in the cytosol_0. 2 Formamido N1 5 phosphoribosylacetamidine cyclo ligase ADP forming (EC 6.3.3.1), encoded by Cetobacterium_A_sp._NWS_MAG_00009__testmultiplegenomes.RAST.CDS.675.
- ATP + H2CO3 + AIR => ADP + Phosphate + H+ + 5-phosphoribosyl-5-carboxyaminoimidazole in the cytosol_0. 5 amino 1 5 phospho D ribosylimidazole carbon dioxide ligase ADP forming (EC 6.3.4.18), encoded by Cetobacterium_A_sp._NWS_MAG_00009__testmultiplegenomes.RAST.CDS.993 or Cetobacterium_A_sp._NWS_MAG_00009__testmultiplegenomes.RAST.CDS.618.
- 5-phosphoribosyl-5-carboxyaminoimidazole <=> 5'-Phosphoribosyl-4-carboxy-5-aminoimidazole in the cytosol_0. 5-carboxyamino-1-(5-phospho-D-ribosyl)imidazole carboxymutase (EC 5.4.99.18), encoded by Cetobacterium_A_sp._NWS_MAG_00009__testmultiplegenomes.RAST.CDS.994.
- ATP + L-Aspartate + 5'-Phosphoribosyl-4-carboxy-5-aminoimidazole => ADP + Phosphate + H+ + SAICAR in the cytosol_0. 1 5 Phosphoribosyl 5 amino 4 carboxyimidazole L aspartate ligase ADP forming (EC 6.3.2.6), encoded by Cetobacterium_A_sp._NWS_MAG_00009__testmultiplegenomes.RAST.CDS.253.
- H2O + GTP => PPi + 2 H+ + GMP in the cytosol_0. GTP diphosphohydrolase diphosphate forming (EC 3.6.1.19, 3.6.1.8), encoded by Cetobacterium_A_sp._NWS_MAG_00009__testmultiplegenomes.RAST.CDS.987.
- H2O + GMP => Phosphate + Guanosine in the cytosol_0. Guanosine 5'-monophosphate phosphohydrolase (EC 3.1.3.5), encoded by Cetobacterium_A_sp._NWS_MAG_00009__testmultiplegenomes.RAST.CDS.510.
- ATP + H+ + GMP <=> ADP + GDP in the cytosol_0. ATP GMP phosphotransferase (EC 2.7.4.8), encoded by Cetobacterium_A_sp._NWS_MAG_00009__testmultiplegenomes.RAST.CDS.409.
- GDP + trdrd => H2O + dGDP + trdox in the cytosol_0. 2 Deoxyguanosine 5 diphosphate oxidized thioredoxin 2 oxidoreductase (EC 1.17.4.1), encoded by Cetobacterium_A_sp._NWS_MAG_00009__testmultiplegenomes.RAST.CDS.892.
- H2O + ATP => PPi + AMP + 2 H+ in the cytosol_0. ATP diphosphohydrolase diphosphate forming (EC 3.6.1.8), encoded by Cetobacterium_A_sp._NWS_MAG_00009__testmultiplegenomes.RAST.CDS.987.
- H2O + dAMP => Phosphate + Deoxyadenosine in the cytosol_0. 2'-Deoxyadenosine 5'-monophosphate phosphohydrolase (EC 3.1.3.5), encoded by Cetobacterium_A_sp._NWS_MAG_00009__testmultiplegenomes.RAST.CDS.510.
- ATP + Deoxyadenosine => ADP + H+ + dAMP in the cytosol_0. ATP:deoxyadenosine 5'-phosphotransferase (EC 2.7.1.76), encoded by unknown gene.